gluconeogenesis I in an organism or community that the file does not name
Subsystem of DL (cumbof/muODE), a genome-scale metabolic model of an organism or community that the file does not name. It holds 24 reactions and 16 genes.

1. (S)-malate:NAD+ oxidoreductase (decarboxylating), EC 1.1.1.38
   NAD + L-Malate -> CO2 + Pyruvate + NADH  (cytosol)
   Genes: CP102280_1_1798

2. ATP:pyruvate,water phosphotransferase, EC 2.7.9.2
   H2O + Pyruvate + ATP -> Phosphate + 3 H+ + AMP + Phosphoenolpyruvate  (cytosol)

3. ATP:oxaloacetate carboxy-lyase (transphosphorylating;phosphoenolpyruvate-forming), EC 4.1.1.49
   ATP + Oxaloacetate <-> CO2 + ADP + Phosphoenolpyruvate  (cytosol)
   Genes: CP102280_1_736

4. 2-phospho-D-glycerate hydro-lyase (phosphoenolpyruvate-forming), EC 4.2.1.11
   2-Phospho-D-glycerate <-> H2O + Phosphoenolpyruvate  (cytosol)
   Genes: CP102280_1_1898 or CP102280_1_2083

5. (S)-Malate:NADP+ oxidoreductase(oxaloacetate-decarboxylating), EC 1.1.1.40
   NADP + L-Malate -> CO2 + Pyruvate + NADPH  (cytosol)
   Genes: CP102280_1_1798

6. (S)-malate:NAD+ oxidoreductase, EC 1.1.1.37
   NAD + L-Malate <-> H+ + NADH + Oxaloacetate  (cytosol)

7. oxaloacetate carboxy-lyase (pyruvate-forming), EC 4.1.1.112
   H+ + Oxaloacetate -> CO2 + Pyruvate  (cytosol)
   Genes: CP102280_1_1560 or CP102280_1_1561 or CP102280_1_1798

8. D-Fructose-1,6-bisphosphate 1-phosphohydrolase, EC 3.1.3.11
   H2O + D-fructose-1,6-bisphosphate -> Phosphate + D-fructose-6-phosphate  (cytosol)
   Genes: CP102280_1_800

9. D-glucose-6-phosphate aldose-ketose-isomerase, EC 5.3.1.9
   D-glucose-6-phosphate <-> D-fructose-6-phosphate  (cytosol)
   Genes: CP102280_1_2440

10. beta-D-Glucose 6-phosphate ketol-isomerase, EC 5.3.1.9
   beta-D-Glucose 6-phosphate <-> D-fructose-6-phosphate  (cytosol)
   Genes: CP102280_1_2440

11. D-fructose-1,6-bisphosphate D-glyceraldehyde-3-phosphate-lyase (glycerone-phosphate-forming), EC 4.1.2.13
   D-fructose-1,6-bisphosphate <-> Glycerone-phosphate + Glyceraldehyde3-phosphate  (cytosol)
   Genes: CP102280_1_2053 or CP102280_1_2339

12. D-glyceraldehyde-3-phosphate aldose-ketose-isomerase, EC 5.3.1.1
   Glyceraldehyde3-phosphate <-> Glycerone-phosphate  (cytosol)
   Genes: CP102280_1_1507 or CP102280_1_2360

13. Sedoheptulose 1,7-bisphosphate D-glyceraldehyde-3-phosphate-lyase, EC 4.1.2.13
   Sedoheptulose 1,7-bisphosphate <-> Glycerone-phosphate + D-Erythrose4-phosphate  (cytosol)
   Genes: CP102280_1_2053 or CP102280_1_2339

14. D-Fructose 1-phosphate D-glyceraldehyde-3-phosphate-lyase, EC 4.1.2.13
   D-fructose-1-phosphate <-> Glycerone-phosphate + D-Glyceraldehyde  (cytosol)
   Genes: CP102280_1_2053 or CP102280_1_2339

15. beta-D-fructose-1,6-bisphosphate D-glyceraldehyde-3-phosphate-lyase (glycerone-phosphate-forming), EC 4.1.2.13
   1,6-di-O-phosphonato-beta-D-fructofuranose <-> Glycerone-phosphate + Glyceraldehyde3-phosphate  (cytosol)
   Genes: CP102280_1_2053 or CP102280_1_2339

16. D-Glyceraldehyde-3-phosphate:NAD+ oxidoreductase(phosphorylating), EC 1.2.1.12
   Phosphate + NAD + Glyceraldehyde3-phosphate <-> H+ + NADH + 1,3-Bisphospho-D-glycerate  (cytosol)
   Genes: CP102280_1_118 or CP102280_1_1509

17. ATP:3-phospho-D-glycerate 1-phosphotransferase, EC 2.7.2.3
   ATP + 3-Phosphoglycerate <-> ADP + 1,3-Bisphospho-D-glycerate  (cytosol)
   Genes: CP102280_1_1508

18. 2-Phospho-D-glycerate 2,3-phosphomutase, EC 5.4.2.12
   2-Phospho-D-glycerate <-> 3-Phosphoglycerate  (cytosol)
   Genes: CP102280_1_1506

19. alpha-D-Glucose 6-phosphate ketol-isomerase, EC 5.3.1.9
   D-glucose-6-phosphate <-> beta-D-Glucose 6-phosphate  (cytosol)
   Genes: CP102280_1_2440

20. 3-(3,5-Diiodo-4-hydroxyphenyl)lactate:NAD+ oxidoreductase, EC 1.1.1.37
   NAD + 3-(3,5-Diiodo-4-hydroxyphenyl)lactate <-> H+ + NADH + 3,5-Diiodo-4-hydroxyphenylpyruvate  (cytosol)

21. 3-Phospho-D-erythronate hydro-lyase, EC 4.2.1.11
   3-Phospho-D-erythronate <-> H2O + Phosphoenol-4-deoxy-3-tetrulosonate  (cytosol)
   Genes: CP102280_1_1898 or CP102280_1_2083

22. alpha-D-Glucose 6-phosphate ketol-isomerase, EC 5.3.1.9
   6-O-phosphonato-alpha-D-glucopyranose <-> 6-O-phosphonato-beta-D-fructofuranose  (cytosol)
   Genes: CP102280_1_2440

23. beta-D-Fructose 1,6-bisphosphate 1-phosphohydrolase, EC 3.1.3.11
   H2O + 1,6-di-O-phosphonato-beta-D-fructofuranose -> Phosphate + 6-O-phosphonato-beta-D-fructofuranose  (cytosol)
   Genes: CP102280_1_800

24. Fructose-bisphosphatase, EC 3.1.3.11
   H2O + 1,6-di-O-phosphonato-beta-D-fructofuranose -> Phosphate + D-fructose-6-phosphate  (cytosol)
   Genes: CP102280_1_800